One subsystem of SRR9221964.asm1 (Gibbons-Lab/2021_microbiome_course_data), a genome-scale metabolic model of an organism or community that the file does not name: 12 reactions and 10 genes.
The model file names no subsystems; reactions are grouped by the subsystem or pathway that their identifiers have in BiGG, VMH, KEGG or MetaCyc, so a group may be only a fragment of its pathway.

- H2O + Lactose-6-phosphate <=> D-Galactose 6-phosphate + Beta-D-Glucose in the cytosol. 6-phospho-beta-galactosidase, encoded by k141_1545_2.
- ATP + Beta-D-Glucose => ADP + Beta D glucose 6 phosphate + H+ in the cytosol. ATP D-glucose 6-phosphotransferase, encoded by k141_201_19.
- Arbutin 6-phosphate + H2O => Beta D glucose 6 phosphate + Hydroquinone in the cytosol. Arbutin 6-phosphate glucohydrolase, encoded by k141_1694_18.
- Acetate + ATP => Acetyl adenylate + Diphosphate in the cytosol. Acetate CoA ligase AMP-forming, encoded by k141_973_1.
- Acetyl adenylate + CoA <=> Acetyl-CoA + AMP in the cytosol. Acetyl adenylate CoA ligase AMP-forming, encoded by k141_973_1.
- N-Acetyl-D-mannosamine + ATP => N-Acetyl-D-mannosamine 6-phosphate + ADP + H+ in the cytosol. N-acetyl-D-mannosamine kinase, encoded by k141_1105_157.
- Alpha D-glucose <=> D-Glucose in the cytosol. Aldose 1-epimerase (EC 5.1.3.3), encoded by k141_1572_50. MetaNetX MNXR137960.
- ATP + D-Glucose => ADP + D-Glucose 6-phosphate + H+ in the cytosol. Hexokinase (D-glucose:ATP), encoded by k141_201_19.
- ATP + D-Fructose => ADP + D-Fructose 6-phosphate + H+ in the cytosol. Hexokinase (D-fructose:ATP), encoded by k141_698_130.
- 2-Phosphoglycolate + H2O => Glycolate + Phosphate in the cytosol. Phosphoglycolate phosphatase, encoded by k141_246_14.
- ATP + D-Ribose => ADP + Alpha-D-Ribose 5-phosphate + H+ in the cytosol. Ribokinase reversible, encoded by k141_1105_102.
- ATP + D-Tagatose 6-phosphate => ADP + D-Tagatose 1,6-biphosphate + H+ in the cytosol. Tagatose-6-phosphate kinase, encoded by k141_1545_41.

Genes: k141_1545_2, k141_973_1, k141_1694_18, k141_1105_157, k141_201_19, k141_1572_50, k141_698_130, k141_246_14, k141_1105_102, k141_1545_41

Subsystem: Carbohydrate Metabolism